Hyphomicrobium-nitrativorans (paromita98/RECONSTRUCTION-OF-GENOME-SCALE-METABOLIC-MODEL): aerobic respiration II (cytochrome c) (yeast)
Organism: Hyphomicrobium nitrativorans
12 reactions and 13 genes.

1. ubiquinol---cytochrome-c reductase (rxn12750_c0), EC 7.1.1.8, 1.10.2.2
   2 Cytochrome c3+ [extracellular space] + Ubiquinol-8 [extracellular space] => 2 H+ [cytosol] + 2 Cytochrome c2+ [extracellular space] + Ubiquinone-8 [extracellular space]
   Genes: NC_022997_1_3078901_3077720

2. Ferrocytochrome-c:oxygen oxidoreductase (rxn00058_c0), EC 1.9.3.1
   4 H+ + O2 + 4 Cytochrome c2+ => 2 H2O + 4 Cytochrome c3+  (cytosol)
   Genes: (NC_022997_1_1080547_1078544 or NC_022997_1_1151813_1153423 or NC_022997_1_1652469_1653899 or NC_022997_1_2882201_2880372) and NC_022997_1_1155467_1156417

3. Ubiquinol:ferricytochrome-c oxidoreductase (rxn06106_c0), EC 7.1.1.8, 1.10.2.2
   2 Cytochrome c3+ + QH2 => 2 H+ + 2 Cytochrome c2+ + Q  (cytosol)
   Genes: NC_022997_1_3078901_3077720

4. cytochrome-c reductase (menaquinol 7: 3 protons) (rxn10044_c0), EC 7.1.1.8, 1.10.2.2
   H+ [cytosol] + 2 Cytochrome c3+ [cytosol] + mql7 [cytosol] <=> 2 Cytochrome c2+ [cytosol] + 3 H+ [extracellular space] + Menaquinone 7 [cytosol]
   Genes: NC_022997_1_3078901_3077720

5. NADH:ubiquinone oxidoreductase (rxn06108_c0), EC 1.6.5.9
   H+ + NADH + Q => NAD + QH2  (cytosol)
   Genes: (NC_022997_1_2661061_2659628 or NC_022997_1_3335278_3334091) and NC_022997_1_3326978_3325806 and NC_022997_1_3329219_3327303 and NC_022997_1_3331882_3330875

6. cytochrome-c reductase (ubiquinol8: 4 protons translocated) (rxn13689_c0), EC 7.1.1.8, 1.10.2.2
   2 Cytochrome c3+ [cytosol] + Ubiquinol-8 [cytosol] => 2 Cytochrome c2+ [cytosol] + 2 H+ [extracellular space] + Ubiquinone-8 [cytosol]
   Genes: NC_022997_1_3078901_3077720

7. fumarate reductase (rxn08527_c0), EC 1.3.5.1
   Fumarate + Menaquinol 8 => Succinate + Menaquinone 8  (cytosol)
   Genes: NC_022997_1_384419_382635 or NC_022997_1_496259_496945

8. fumarate reductase complex (i.e. FRD, involved in anaerobic respiration, repressed in aerobic respiration) (rxn09272_c0), EC 1.3.5.1
   Succinate + Ubiquinone-8 => Fumarate + Ubiquinol-8  (cytosol)
   Genes: NC_022997_1_384419_382635 or NC_022997_1_496259_496945

9. fumarate reductase (rxn08528_c0), EC 1.3.5.1
   Fumarate + 2-Demethylmenaquinol 8 => Succinate + 2-Demethylmenaquinone 8  (cytosol)
   Genes: NC_022997_1_384419_382635 or NC_022997_1_496259_496945

10. Succinic dehydrogenase (rxn09417_c0), EC 1.3.5.1
   Succinate + Ubiquinone-6 => Fumarate + Ubiquinol-6  (cytosol)
   Genes: NC_022997_1_384419_382635 or NC_022997_1_496259_496945

11. succinate dehydrogenase (menaquinol 7:0 proton) (rxn13706_c0), EC 1.3.5.1
   Fumarate [cytosol] + mql7 [extracellular space] <=> Succinate [cytosol] + Menaquinone 7 [extracellular space]
   Genes: NC_022997_1_384419_382635 or NC_022997_1_496259_496945

12. succinate dehydrogenase (methylmenaquinol 7: 0proton) (rxn13707_c0), EC 1.3.5.1
   Fumarate [cytosol] + methymenaquinol 7 [extracellular space] => Succinate [cytosol] + methylmenaquinone 7 [extracellular space]
   Genes: NC_022997_1_384419_382635 or NC_022997_1_496259_496945